Arachidonic acid metabolism in Helicobacter cinaedi ATCC BAA-847
Subsystem of Path2Models BMID000000142309, a genome-scale metabolic model of Helicobacter cinaedi ATCC BAA-847. It holds 1 reaction and 1 gene.
The model assigns no subsystems; reactions are grouped by the KEGG pathway of their KEGG reaction, so a group may be only a fragment of its pathway. Arrows are two-way because the pipeline did not curate directions.

- arachidonate + 1-acylglycerophosphocholine ⇌ a 1,2-diacyl-sn-glycero-3-phosphocholine + H2O in the intracellular. Phosphatidylcholine 2-acylhydrolase (EC 3.1.1.4), encoded by HCBAA847_1946. KEGG R01317.